AGORA2 Eubacterium rectale ERR2230060: Pyrimidine catabolism
Organism: Eubacterium rectale ERR2230060
6 reactions and 6 genes.

- Cytidine + H2O + H+ → Ammonium + Uridine in the cytosol. Cytidine Deaminase (EC 3.5.4.5), encoded by ERR2230060.contigs.RAST.CDS.2290.
- phosphate + Uridine ⇌ alpha-D-Ribose 1-phosphate + uracil in the cytosol. Pyrimidine-Nucleoside Phosphorylase (Uracil) (EC 2.4.2.2, 2.4.2.3), encoded by ERR2230060.contigs.RAST.CDS.2292.
- dCMP + H2O + H+ ⇌ dUMP + Ammonium in the cytosol. DCMP Deaminase (EC 3.5.4.12), encoded by ERR2230060.contigs.RAST.CDS.1765.
- Deoxycytidine + H2O + H+ → Deoxyuridine + Ammonium in the cytosol. Deoxycytidine Deaminase (EC 3.5.4.5), encoded by ERR2230060.contigs.RAST.CDS.2290.
- dUTP + H2O → dUMP + H+ + Diphosphate in the cytosol. DUTP Diphosphatase (EC 3.6.1.-, 3.6.1.23, 3.6.1.9), encoded by ERR2230060.contigs.RAST.CDS.1853 or ERR2230060.contigs.RAST.CDS.1220.
- H2O + P1,P4-Bis(5-uridyl) tetraphosphate; UppppU ⇌ 2 H+ + UMP + UTP in the cytosol. P1,P4-Bis(5-nucleosyl)-tetraphosphate nucleotidohydrolase (EC 3.6.1.17), encoded by ERR2230060.contigs.RAST.CDS.1696.

Genes: ERR2230060.contigs.RAST.CDS.2290, ERR2230060.contigs.RAST.CDS.1765, ERR2230060.contigs.RAST.CDS.1853, ERR2230060.contigs.RAST.CDS.1220, ERR2230060.contigs.RAST.CDS.2292, ERR2230060.contigs.RAST.CDS.1696